One subsystem of Gut microbiome atlas model msp_0189, a genome-scale metabolic model of Blautia sp. CAG:237 (metagenomic species pangenome msp_0189): 13 reactions.
The model file names no subsystems; reactions are grouped by the subsystem or pathway that their identifiers have in BiGG, VMH, KEGG or MetaCyc, so a group may be only a fragment of its pathway.

reaction | equation | compartment | EC | gene rule | PMID
rxn00735 | NADH + CO2 + 2-Oxobutyrate <-> NAD + D-erythro-3-Methylmalate | cytosol | 1.1.1.85 | - | -
rxn02751 | H2O + Citraconate <-> D-erythro-3-Methylmalate | cytosol | - | - | -
L-Valine:pyruvate aminotransferase | Pyruvate + L-Valine <-> L-Alanine + 3-Methyl-2-oxobutanoate | cytosol | 2.6.1.66 | - | -
3-Carboxy-3-hydroxy-4-methylpentanoate 3-methyl-2-oxobutanoate-lyase | H2O + Acetyl-CoA + 3-Methyl-2-oxobutanoate -> CoA + H+ + 2-Isopropylmalate | cytosol | 2.3.3.13, 4.1.3.12 | - | -
2-Isopropylmalate hydro-lyase | 2-Isopropylmalate <-> H2O + 2-Isopropylmaleate | cytosol | 4.2.1.33 | - | -
3-Isopropylmalate hydro-lyase | 3-Isopropylmalate <-> H2O + 2-Isopropylmaleate | cytosol | 4.2.1.33 | - | -
(R)-2-Methylmalate hydro-lyase | D-Citramalate <-> H2O + Citraconate | cytosol | 4.2.1.35 | - | -
3-Isopropylmalate:NAD+ oxidoreductase | NAD + 3-Isopropylmalate <-> NADH + H+ + 2-isopropyl-3-oxosuccinate | cytosol | 1.1.1.85 | - | -
(R)-2,3-Dihydroxy-3-methylbutanoate:NADP+ oxidoreductase | NADPH + H+ + 2-Oxo-3-hydroxyisovalerate -> NADP + 2,3-Dihydroxy-isovalerate | cytosol | 1.1.1.86 | - | -
2-aceto-2-hydroxybutanoate synthase | Pyruvate + H+ + 2-Oxobutyrate -> CO2 + 2-Aceto-2-hydroxybutanoate | cytosol | 4.1.3.18 | - | -
(S)-2-Aceto-2-hydroxybutanoate:NADP+ oxidoreductase (isomerizing) | 2-Aceto-2-hydroxybutanoate <-> (R)-3-Hydroxy-3-methyl-2-oxopentanoate | cytosol | 1.1.1.86, 5.4.99.3 | - | -
(R)-2,3-Dihydroxy-3-methylpentanoate:NADP+ oxidoreductase | NADPH + H+ + (R)-3-Hydroxy-3-methyl-2-oxopentanoate -> NADP + 2,3-Dihydroxy-3-methylvalerate | cytosol | 1.1.1.86 | - | -
(R)-2,3-Dihydroxy-3-methylpentanoate hydro-lyase | 2,3-Dihydroxy-3-methylvalerate -> H2O + 3MOP | cytosol | 4.2.1.9 | - | -

Subsystem: Valine, leucine and isoleucine biosynthesis